Folate biosynthesis in Rothia dentocariosa ATCC 17931
Subsystem of 762948.4 (emmamglass/ProbioticsAndWomensHealth), a genome-scale metabolic model of Rothia dentocariosa ATCC 17931. It holds 13 reactions and 15 genes.
The model file names no subsystems; reactions are grouped by the subsystem or pathway that their identifiers have in BiGG, VMH, KEGG or MetaCyc, so a group may be only a fragment of its pathway.
The model names genes by KEGG entries, such as rdn:HMPREF0733_10945. These are probably homologs, not this organism's own genes.

1. Aminodeoxychorismate Synthase, EC 2.6.1.85
   L-Glutamine + Chorismate <=> ADC + L-Glutamate  (cytosol)
   Genes: rdn:HMPREF0733_10945 or rha:RHA1_ro06665 or rdn:HMPREF0733_10807 or arl:AFL94_13050

2. 7,8-dihydrofolate synthetase, EC 6.3.2.12, 6.3.2.17
   Dihydropteroate + ATP + L-Glutamate => Dihydrofolate + ADP + Phosphate + H+  (cytosol)
   Genes: rdn:HMPREF0733_12077

3. Aminodeoxychorismate Lyase, EC 4.1.3.38
   ADC => ABEE + Pyruvate + H+  (cytosol)
   Genes: rdn:HMPREF0733_11319

4. (2-amino-4-hydroxy-7,8-dihydropteridin-6-yl)methyl-diphosphate:4-aminobenzoate 2-amino-4-hydroxydihydropteridine-6-methenyltransferase, EC 2.5.1.15
   ABEE + 2-Amino-4-hydroxy-6-hydroxymethyl-7-8-dihydropteridinediphosphate => PPi + Dihydropteroate  (cytosol)
   Genes: rdn:HMPREF0733_10714

5. 2-Amino-4-hydroxy-6-hydroxymethyl-7,8-dihydropteridine:4-, EC 2.5.1.15
   ABEE + 6-hydroxymethyl dihydropterin <=> H2O + Dihydropteroate  (cytosol)
   Genes: rdn:HMPREF0733_10714

6. Gtp 8,9-Hydrolase, EC 3.5.4.16
   H2O + GTP => Formamidopyrimidine nucleoside triphosphate + H+  (cytosol)
   Genes: tam:Theam_0231 or rdn:HMPREF0733_10717

7. Formamidopyrimidine Nucleoside Triphosphate Amidohydrolase, EC 3.5.4.16
   H2O + Formamidopyrimidine nucleoside triphosphate <=> 2,5-Diaminopyrimidine nucleoside triphosphate + Formate + H+  (cytosol)
   Genes: tam:Theam_0231 or rdn:HMPREF0733_10717

8. 2,5-Diaminopyrimidine Nucleoside Triphosphate Mutase, EC 3.5.4.16
   2,5-Diaminopyrimidine nucleoside triphosphate <=> 2,5-Diamino-6-(5'-triphosphoryl-3',4'-trihydroxy-2'-oxopentyl)- amino-4-oxopyrimidine  (cytosol)
   Genes: tam:Theam_0231 or rdn:HMPREF0733_10717

9. 2-Amino-4-Hydroxy-6-(Erythro-1,2,3-Trihydroxypropyl) Dihydropteridine Triphosphate Hydrolase, EC 3.5.4.16
   2,5-Diamino-6-(5'-triphosphoryl-3',4'-trihydroxy-2'-oxopentyl)- amino-4-oxopyrimidine => 7,8-Dihydroneopterin 3'-triphosphate + H2O  (cytosol)
   Genes: tam:Theam_0231 or rdn:HMPREF0733_10717

10. Dihydroneopterin triphosphate pyrophosphatase, EC 3.6.1.-, 3.6.1.67
   H2O + 7,8-Dihydroneopterin 3'-triphosphate => Dihydroneopterin phosphate + PPi + H+  (cytosol)
   Genes: nfv:FAH67_02860

11. Dihydroneopterin Aldolase, EC 4.1.2.25
   Dihydroneopterin <=> Glycolaldehyde + 6-hydroxymethyl dihydropterin  (cytosol)
   Genes: rdn:HMPREF0733_10713

12. 2-amino-4-hydroxy-6-hydroxymethyldihydropteridine diphosphokinase, EC 2.7.6.3
   6-hydroxymethyl dihydropterin + ATP <=> 2-Amino-4-hydroxy-6-hydroxymethyl-7-8-dihydropteridinediphosphate + AMP + 2 H+  (cytosol)
   Genes: rdn:HMPREF0733_10712 or gvi:glr2647

13. Molybdenum Cofactor Biosynthesis Protein 1, EC 4.1.99.18
   H2O + GTP => 8-amino-2,12,12-trihydroxy-4,4a,5a,6,9,10,11,11a,12,12a-decahydro-[1,3,2]dioxaphosphinino[4',5':5,6]pyrano[3,2-g]pteridine 2-oxide + PPi + H+  (cytosol)
   Genes: mtuh:I917_06110 or rdn:HMPREF0733_10332